A KEGG organism pathway
Organism: Lysinibacillus sp. YS11 (Prokaryotes > Bacteria > Bacilli > Lysinibacillus)
The steps and any description are KEGG's general ones. This genome's genes are matched to them by orthology.

Interactions and regulation (reference wiring, genes placed by orthology):
* Vancomycin is linked to LBYS11_06520 [vanSC] (relation type not given).
* LBYS11_06520 [vanSC] activates LBYS11_06515 [vanRC] by phosphorylation.
* LBYS11_06515 [vanRC] induces expression of LBYS11_08235 [vanX] and LBYS11_20710 [vanY].

Genes:
* LBYS11_06520: sensor histidine kinase [K18350; EC 2.7.13.3]
* LBYS11_06515: DNA-binding response regulator [K18349]
* LBYS11_08235: D-alanyl-D-alanine dipeptidase [K08641; EC 3.4.13.22]
* alr (LBYS11_20635): alanine racemase [K01775; EC 5.1.1.1]
* LBYS11_20680: UDP-N-acetylmuramoyl-tripeptide--D-alanyl-D-alanine ligase [K01929; EC 6.3.2.10]
* LBYS11_08350: UDP-N-acetylmuramoyl-tripeptide--D-alanyl-D-alanine ligase [K01929; EC 6.3.2.10]
* LBYS11_08360: UDP-N-acetylmuramoyl-tripeptide--D-alanyl-D-alanine ligase [K01929; EC 6.3.2.10]
* LBYS11_08365: UDP-N-acetylmuramoyl-tripeptide--D-alanyl-D-alanine ligase [K01929; EC 6.3.2.10]
* LBYS11_10795: undecaprenyldiphospho-muramoylpentapeptide beta-N-acetylglucosaminyltransferase [K02563; EC 2.4.1.227]
* LBYS11_20710: D-alanyl-D-alanine carboxypeptidase [K07260; EC 3.4.17.14]

This pathway is Vancomycin resistance - Lysinibacillus sp. YS11.
KEGG pathway lys01502
Class: Human Diseases > Drug resistance: antimicrobial
